AGORA2 Yersinia pseudotuberculosis IP 32953: NAD metabolism
Organism: Yersinia pseudotuberculosis IP 32953
20 reactions and 25 genes.

reaction | equation | compartment | EC | gene rule | PMID
L-aspartate oxidase | L-aspartate + Water + O2 => Hydrogen peroxide + Ammonium + Oxaloacetate | cytosol | 1.4.3.16 | WP_002217781.1 or BZ17_RS19590 | -
L-aspartate oxidase | L-aspartate + Fumarate => proton + Iminoaspartate + Succinate | cytosol | 1.4.3.16 | - | -
quinolinate synthase | Dihydroxyacetone phosphate + Iminoaspartate => 2 Water + hydrogenphosphate + quinolinate(2-) | cytosol | 4.1.99.- | 273123.1.1469.peg | -
Nicotinate-Nucleotide Diphosphorylase (Carboxylating) | 2 proton + 5-Phospho-alpha-D-ribose 1-diphosphate + quinolinate(2-) => Carbon dioxide + Nicotinate D-ribonucleotide + Diphosphate | cytosol | 2.4.2.19 | 273123.1.937.peg | -
Nicotinate-Nucleotide Adenylyltransferase | ATP + proton + Nicotinate D-ribonucleotide => Deamino-NAD+ + Diphosphate | cytosol | 2.7.7.1, 2.7.7.18 | 273123.1.1399.peg | -
NAD synthase (nh3) | ATP + Deamino-NAD+ + Ammonium => AMP + proton + Nicotinamide adenine dinucleotide + Diphosphate | cytosol | 6.3.1.5, 6.3.5.1 | 273123.1.3492.peg | -
NAD Synthase (Glutamine-Hydrolysing) | ATP + Deamino-NAD+ + L-glutamine + Water => AMP + L-glutamate + proton + Nicotinamide adenine dinucleotide + Diphosphate | cytosol | 6.3.5.1 | BZ17_RS19715 or WP_011192822.1 | -
Deamino-NAD+ Nucleotidohydrolase | Deamino-NAD+ + Water <=> AMP + 2 proton + Nicotinate D-ribonucleotide | cytosol | 3.6.1.9 | EL213_RS00630 [WP_011193279.1] | -
Nicotinate-nucleotide dimethylbenzimidazole phosphoribosyltransferase | 5,6-Dimethylbenzimidazole + Nicotinate D-ribonucleotide => N1-(5-Phospho-alpha-D-ribosyl)-5,6-dimethylbenzimidazole + proton + Nicotinate | cytosol | 2.4.2.21 | - | -
NAPRTase | proton + Nicotinate + 5-Phospho-alpha-D-ribose 1-diphosphate => Nicotinate D-ribonucleotide + Diphosphate | cytosol | 2.4.2.11 | pncB [WP_002228013.1] or BZ17_RS05965 | -
nucleotide phosphatase | proton + Nicotinate + alpha-D-Ribose 1-phosphate <=> Nicotinate D-ribonucleoside + hydrogenphosphate | cytosol | 2.4.2.1 | BZ17_RS10585 or (deoD [WP_011191689.1] or xapA [WP_011191966.1]) | -
L-aspartate oxidase | L-aspartate + O2 => Hydrogen peroxide + proton + Iminoaspartate | cytosol | 1.4.3.16 | 273123.1.3521.peg | -
NAD diphosphatase | Water + Nicotinamide adenine dinucleotide => AMP + 2 proton + NMN | cytosol | 3.6.1.22, 3.6.1.9 | EL213_RS00630 [WP_011193279.1] | -
nicotinamide-nucleotide adenylyltransferase | ATP + proton + NMN => Nicotinamide adenine dinucleotide + Diphosphate | cytosol | 2.7.7.1, 2.7.7.18 | BZ17_RS10565 or BZ17_RS07830 | -
NMN phosphatase | ADP + proton + NMN => ATP + N-Ribosylnicotinamide | cytosol | 3.1.3.2 | BZ17_RS10565 or BZ17_RS10420 | -
Purine-Nucleoside Phosphorylase | hydrogenphosphate + N-Ribosylnicotinamide <=> proton + Nicotinamide + alpha-D-Ribose 1-phosphate | cytosol | 2.4.2.-, 2.4.2.1 | BZ17_RS10585 or (xapA [WP_011191966.1] or deoD [WP_011191689.1]) | -
nicotinamidase | Water + Nicotinamide => Nicotinate + Ammonium | cytosol | 3.5.1.19 | BZ17_RS02480 | -
NAD Kinase | ATP + Nicotinamide adenine dinucleotide => ADP + proton + Nicotinamide adenine dinucleotide phosphate | cytosol | 2.7.1.23 | BZ17_RS07590 | -
NAD kinase (dTTP) | dTTP + Nicotinamide adenine dinucleotide => dTDP + proton + Nicotinamide adenine dinucleotide phosphate | cytosol | 2.7.1.23 | BZ17_RS07590 | -
NAD(P) transhydrogenase (B-specific) | Nicotinamide adenine dinucleotide + Nicotinamide adenine dinucleotide phosphate - reduced <=> Nicotinamide adenine dinucleotide - reduced + Nicotinamide adenine dinucleotide phosphate | cytosol | 1.6.1.1 | (sthA [WP_002209477.1] or BZ17_RS13165) or BZ17_RS01760 or (pntB [WP_002211020.1] or BZ17_RS01765) | -

Genes: WP_002217781.1, BZ17_RS19590, 273123.1.3521.peg, EL213_RS00630, BZ17_RS07590, 273123.1.3492.peg, BZ17_RS19715, WP_011192822.1, pncB, BZ17_RS05965, BZ17_RS10565, BZ17_RS07830, BZ17_RS10420, BZ17_RS02480, 273123.1.1399.peg, 273123.1.937.peg, BZ17_RS10585, deoD, xapA, 273123.1.1469.peg, sthA, BZ17_RS13165, BZ17_RS01760, pntB, BZ17_RS01765